# Propanoate metabolism - Mannheimia haemolytica 89010807N
KEGG pathway mhaq00640
Organism: Mannheimia haemolytica 89010807N (Prokaryotes > Bacteria > other Gammaproteobacteria > Mannheimia)
Projected from a reference pathway through KEGG orthologs, so not all of it need apply to this organism.
Class: Metabolism > Carbohydrate metabolism

Reactions:
- 3-Oxopropanoate => Acetyl-CoA. 3-Oxopropanoate + CoA + NAD+ <=> Acetyl-CoA + CO2 + NADH + H+ (R00705, EC 1.2.1.18, 1.2.1.27). Catalysed by malonate-semialdehyde dehydrogenase (acetylating) / methylmalonate-semialdehyde dehydrogenase: WC39_12915.
- 3-Oxopropanoate => Acetyl-CoA. 3-Oxopropanoate + CoA + NADP+ <=> Acetyl-CoA + CO2 + NADPH + H+ (R00706, EC 1.2.1.18). Catalysed by malonate-semialdehyde dehydrogenase (acetylating) / methylmalonate-semialdehyde dehydrogenase: WC39_12915.
- (Z)-But-2-ene-1,2,3-tricarboxylate <=> (2S,3R)-3-Hydroxybutane-1,2,3-tricarboxylate. (2S,3R)-3-Hydroxybutane-1,2,3-tricarboxylate <=> (Z)-But-2-ene-1,2,3-tricarboxylate + H2O (R04425, EC 4.2.1.99). Catalysed by aconitate hydratase 2 / 2-methylisocitrate dehydratase: WC39_07015.
- Propanoyl phosphate <=> Propanoyl-CoA. Propanoyl-CoA + Orthophosphate <=> Propanoyl phosphate + CoA (R00921, EC 2.3.1.8). Catalysed by phosphate acetyltransferase: WC39_07135.
- 2-Oxobutanoate <=> Propanoyl-CoA. 2-Oxobutanoate + CoA <=> Propanoyl-CoA + Formate (R06987, EC 2.3.1.54). Catalysed by formate C-acetyltransferase: WC39_10665.
- Enzyme N6-(dihydrolipoyl)lysine => Enzyme N6-(lipoyl)lysine. Enzyme N6-(dihydrolipoyl)lysine + NAD+ <=> Enzyme N6-(lipoyl)lysine + NADH + H+ (R07618, EC 1.8.1.4). Catalysed by dihydrolipoyl dehydrogenase: WC39_07835.
- Propanoate <=> Propanoyl phosphate. ATP + Propanoate <=> ADP + Propanoyl phosphate (R01353, EC 2.7.2.1). Catalysed by acetate kinase: WC39_07130.
- Acetyl-CoA => Malonyl-CoA. ATP + Acetyl-CoA + HCO3- <=> ADP + Orthophosphate + Malonyl-CoA (R00742, EC 6.4.1.2). Catalysed by acetyl-CoA carboxylase, biotin carboxylase subunit: WC39_12795; acetyl-CoA carboxylase carboxyl transferase subunit alpha: WC39_00990; acetyl-CoA carboxylase carboxyl transferase subunit beta: WC39_06920; acetyl-CoA carboxylase biotin carboxyl carrier protein: WC39_12790.
- (S)-Methylmalonate semialdehyde => Propanoyl-CoA. (S)-Methylmalonate semialdehyde + CoA + NAD+ <=> Propanoyl-CoA + CO2 + NADH + H+ (R00935, EC 1.2.1.27). Catalysed by malonate-semialdehyde dehydrogenase (acetylating) / methylmalonate-semialdehyde dehydrogenase: WC39_12915.
- Succinate <=> Succinyl-CoA. ATP + Succinate + CoA <=> ADP + Orthophosphate + Succinyl-CoA (R00405, EC 6.2.1.5). Catalysed by succinyl-CoA synthetase alpha subunit: WC39_06050; succinyl-CoA synthetase beta subunit: sucC (WC39_06055).
- Glycerone phosphate => Methylglyoxal. Glycerone phosphate <=> Methylglyoxal + Orthophosphate (R01016, EC 4.2.3.3). Catalysed by methylglyoxal synthase: WC39_11995.
- Propane-1,2-diol <=> (S)-Lactaldehyde. Propane-1,2-diol + NAD+ <=> (S)-Lactaldehyde + NADH + H+ (R02257, EC 1.1.1.77). Catalysed by lactaldehyde reductase: WC39_13695.

Compounds on the reference map, across all species:
Acetyl-CoA; Succinate; Thiamin diphosphate; Malonyl-CoA; Succinyl-CoA; beta-Alanine; Propanoyl-CoA; 2-Oxobutanoate; Glycerone phosphate; Propanoate; (S)-Lactate; 3-Oxopropanoate; (S)-Lactaldehyde; Propanal; Acrylic acid; Methylglyoxal; Propane-1,2-diol; (S)-Methylmalonyl-CoA; Propynoate; Lactoyl-CoA; Propenoyl-CoA; 3-Hydroxypropanoate; (R)-Methylmalonyl-CoA; Methylmalonate; 2-Methylcitrate; beta-Alanyl-CoA; Propanoyl phosphate; (Z)-But-2-ene-1,2,3-tricarboxylate; (2S,3R)-3-Hydroxybutane-1,2,3-tricarboxylate; Hydroxyacetone; 3-Hydroxypropionyl-CoA; Propane-1-ol; Propionyladenylate; 2-Hydroxybutanoic acid; 3-Oxopropionyl-CoA; (S)-Methylmalonate semialdehyde; Enzyme N6-(lipoyl)lysine; Enzyme N6-(dihydrolipoyl)lysine; 2-(alpha-Hydroxypropyl)thiamine diphosphate; Enzyme N6-(S-propyldihydrolipoyl)lysine; 2-Methyl-trans-aconitate

Related pathways:
- Glycolysis / Gluconeogenesis; Citrate cycle (TCA cycle); Glycine, serine and threonine metabolism; Cysteine and methionine metabolism; Valine, leucine and isoleucine degradation; Pyruvate metabolism; C5-Branched dibasic acid metabolism; Pantothenate and CoA biosynthesis
